Oxford Tomato Core Model (taritkonuntakiet/dphil-fba-models): alaninebiosynthesisII
Organism: an organism or community that the file does not name
3 reactions.

reaction | equation | compartment | EC | gene rule | PMID
ALANINE-AMINOTRANSFERASE-RXN:Alanine aminotransferase | 2-KETOGLUTARATE + L-ALPHA-ALANINE ⇌ L-Glutamate + Pyruvate | mitochondrion | 2.6.1.2 | - | -
ALANINE-AMINOTRANSFERASE-RXN:Alanine aminotransferase | 2-KETOGLUTARATE + L-ALPHA-ALANINE ⇌ Pyruvate + L-Glutamate | peroxisome | 2.6.1.2 | - | -
ALANINE-AMINOTRANSFERASE-RXN:Alanine aminotransferase | L-ALPHA-ALANINE + 2-KETOGLUTARATE ⇌ L-Glutamate + Pyruvate | cytoplasm | 2.6.1.2 | - | -